AGORA2 Pediococcus acidilactici MA18 5M: Transport, extracellular
Organism: Pediococcus acidilactici MA18 5M
118 reactions and 113 genes.
Reactions are grouped by the subsystem they have in other AGORA2 strains.

1. 1,2 diacylglycerol transport (extracellular to cytoplasm, n-C18:0)
   1,2-Diacyl-sn-glycerol (dioctadecanoyl, n-C18:0) [extracellular] => 1,2-Diacyl-sn-glycerol (dioctadecanoyl, n-C18:0) [cytoplasm]

2. 4-aminobenzoic acid transport via proton symport
   4-Aminobenzoate [extracellular] + H+ [extracellular] => 4-Aminobenzoate [cytoplasm] + H+ [cytoplasm]

3. 4-Hydroxybenzoate transport via proton symport
   4-hydroxybenzoate [extracellular] + H+ [extracellular] <=> 4-hydroxybenzoate [cytoplasm] + H+ [cytoplasm]

4. 5-Fluorouracil transport via Faciliated Diffusion
   5-Fluorouracil [extracellular] <=> 5-Fluorouracil [cytoplasm]

5. N-Acetyl-D-glucosamine transport via PEP:Pyr PTS, EC 2.7.1.69
   N-acetyl-D-glucosamine [extracellular] + Phosphoenolpyruvate [cytoplasm] => N-acetyl-D-glucosamine 6-phosphate(2-) [cytoplasm] + Pyruvate [cytoplasm]
   Genes: unknown gene and KIW_RS04820 and KIW_RS04820 and KIW_RS02865

6. acetate transporter
   Acetate [extracellular] <=> Acetate [cytoplasm]

7. L-Alanine Reversible Transport via Proton Symport
   L-alanine [extracellular] + H+ [extracellular] <=> L-alanine [cytoplasm] + H+ [cytoplasm]

8. Allatoin transport in via proton symport
   Allantoin [extracellular] + H+ [extracellular] <=> Allantoin [cytoplasm] + H+ [cytoplasm]
   Genes: KIW_RS01150

9. arbutin transport via PEP:Pyr PTS
   Arbutin [extracellular] + Phosphoenolpyruvate [cytoplasm] => Arbutin 6-phosphate [cytoplasm] + Pyruvate [cytoplasm]
   Genes: KIW_RS05015 and KIW_RS05015 and KIW_RS02865 and KIW_RS05015 and unknown gene

10. L-arabinose transport via proton symport
   L-arabinose [extracellular] + H+ [extracellular] <=> L-arabinose [cytoplasm] + H+ [cytoplasm]
   Genes: KIW_RS00615

11. Biotin transport via ABC system
   ATP [cytoplasm] + Biotin [extracellular] + H2O [cytoplasm] => ADP [cytoplasm] + Biotin [cytoplasm] + H+ [cytoplasm] + phosphate [cytoplasm]
   Genes: 1080365.4.1596_16.peg

12. Calcium transport via proton antiport, irreversible
   calcium(2+) [extracellular] + H+ [cytoplasm] => calcium(2+) [cytoplasm] + H+ [extracellular]

13. cadmium transport out via antiport, reversible
   Cadmium [cytoplasm] + H+ [extracellular] + potassium [extracellular] <=> Cadmium [extracellular] + H+ [cytoplasm] + potassium [cytoplasm]
   Genes: KIW_RS07385

14. potassium transport via uniport reversible (facilitated diffusion)
   potassium [extracellular] <=> potassium [cytoplasm]

15. Zinc transport out via antiport
   H+ [extracellular] + potassium [extracellular] + Zinc [cytoplasm] <=> H+ [cytoplasm] + potassium [cytoplasm] + Zinc [extracellular]
   Genes: KIW_RS07385

16. zinc transport via ABC system, EC 3.6.3.5
   ATP [cytoplasm] + H2O [cytoplasm] + Zinc [extracellular] => ADP [cytoplasm] + H+ [cytoplasm] + phosphate [cytoplasm] + Zinc [cytoplasm]
   Genes: KIW_RS01345 and KIW_RS01355 and KIW_RS01350

17. cellobiose transport via PEPPyr PTS
   cellobiose [extracellular] + Phosphoenolpyruvate [cytoplasm] => 6-Phospho-beta-D-glucosyl-(1,4)-D-glucose [cytoplasm] + Pyruvate [cytoplasm]
   Genes: ((celB [WP_002830555.1] or KIW_RS09300 or KIW_RS09420 or KIW_RS03285 or KIW_RS08985 or KIW_RS02735 or KIW_RS01100 or KIW_RS00110) and (KIW_RS09290 or KIW_RS01300 or KIW_RS02740)) or KIW_RS01295 or KIW_RS02730

18. L-cysteinylglycine transport via ABC system
   ATP [cytoplasm] + L-cysteinylglycine [extracellular] + H2O [cytoplasm] => ADP [cytoplasm] + L-cysteinylglycine [cytoplasm] + H+ [cytoplasm] + phosphate [cytoplasm]

19. choline transport via ABC system
   ATP [cytoplasm] + Choline [extracellular] + H2O [cytoplasm] => ADP [cytoplasm] + Choline [cytoplasm] + H+ [cytoplasm] + phosphate [cytoplasm]
   Genes: KIW_RS08395 and KIW_RS08405 and KIW_RS08400 and KIW_RS08410

20. choline transport via proton symport, reversible
   Choline [extracellular] + H+ [extracellular] <=> Choline [cytoplasm] + H+ [cytoplasm]
   Genes: KIW_RS08315

21. Choline ABC transport
   ATP [cytoplasm] + Choline sulfate [extracellular] + H2O [cytoplasm] => ADP [cytoplasm] + Choline sulfate [cytoplasm] + H+ [cytoplasm] + phosphate [cytoplasm]
   Genes: KIW_RS08395 and KIW_RS08410 and KIW_RS08400 and KIW_RS08405

22. CO2 Transporter via Diffusion
   CO2 [extracellular] <=> CO2 [cytoplasm]

23. cobalt transport in/out via permease (no H+)
   Co2+ [cytoplasm] <=> Co2+ [extracellular]
   Genes: KIW_RS01770

24. L-carnitine transport via ABC system
   ATP [cytoplasm] + L-Carnitine [extracellular] + H2O [cytoplasm] => ADP [cytoplasm] + L-Carnitine [cytoplasm] + H+ [cytoplasm] + phosphate [cytoplasm]
   Genes: KIW_RS08405 and KIW_RS08400 and KIW_RS08410 and KIW_RS08395

25. cytosine transport in via proton symport
   cytosine [extracellular] + H+ [extracellular] => cytosine [cytoplasm] + H+ [cytoplasm]
   Genes: KIW_RS01150

26. diacetyl transport out via proton antiport
   Diacetyl [cytoplasm] + H+ [extracellular] => Diacetyl [extracellular] + H+ [cytoplasm]

27. M-diaminopimelic acid ABC transport
   meso-2,6-Diaminoheptanedioate [extracellular] + ATP [cytoplasm] + H2O [cytoplasm] => meso-2,6-Diaminoheptanedioate [cytoplasm] + ADP [cytoplasm] + H+ [cytoplasm] + phosphate [cytoplasm]

28. Deoxyribose transport via ABC system
   ATP [cytoplasm] + 2-deoxy-D-ribose [extracellular] + H2O [cytoplasm] => ADP [cytoplasm] + 2-deoxy-D-ribose [cytoplasm] + H+ [cytoplasm] + phosphate [cytoplasm]
   Genes: KIW_RS08555 and unknown genes

29. D-Lactate Transport via Proton Symport
   H+ [extracellular] + D-lactate [extracellular] <=> H+ [cytoplasm] + D-lactate [cytoplasm]

30. 5-fluorocytosine transport via Faciliated Diffusion
   5-Fluorocytosine [extracellular] <=> 5-Fluorocytosine [cytoplasm]

31. iron (II) transport via ABC system
   ATP [cytoplasm] + Fe2+ [extracellular] + H2O [cytoplasm] => ADP [cytoplasm] + Fe2+ [cytoplasm] + H+ [cytoplasm] + phosphate [cytoplasm]

32. iron (III) transport via ABC system, EC 3.6.3.30
   ATP [cytoplasm] + Fe3+ [extracellular] + H2O [cytoplasm] => ADP [cytoplasm] + Fe3+ [cytoplasm] + H+ [cytoplasm] + phosphate [cytoplasm]

33. Folate Transport by ABCa11
   ATP [cytoplasm] + Folate [cytoplasm] + H2O [cytoplasm] => ADP [cytoplasm] + Folate [extracellular] + H+ [cytoplasm] + phosphate [cytoplasm]
   Genes: 1080365.4.1410_26.peg or 1080365.4.1411_27.peg or 1080365.4.1412_27.peg or 1080365.4.1465_25.peg

34. Folate secretion
   Folate [cytoplasm] => Folate [extracellular]

35. D-fructose transport via PEP:Pyr PTS
   D-Fructose [extracellular] + Phosphoenolpyruvate [cytoplasm] => D-Fructose 1-phosphate [cytoplasm] + Pyruvate [cytoplasm]
   Genes: (KIW_RS00585 or KIW_RS03215 or KIW_RS05905) and KIW_RS02865 and unknown gene and (KIW_RS00585 or KIW_RS05905) and (KIW_RS05905 or KIW_RS03215 or KIW_RS00585)

36. D-galactonate transport via proton symport, reversible
   D-Galactonate [extracellular] + H+ [extracellular] <=> D-Galactonate [cytoplasm] + H+ [cytoplasm]
   Genes: KIW_RS03255

37. Galactitol transport via PEP:Pyr PTS
   galactitol [extracellular] + Phosphoenolpyruvate [cytoplasm] => Galactitol 1-phosphate [cytoplasm] + Pyruvate [cytoplasm]
   Genes: unknown genes and KIW_RS02865

38. D-galactose transport via ABC system, EC 3.6.3.17
   ATP [cytoplasm] + D-Galactose [extracellular] + H2O [cytoplasm] => ADP [cytoplasm] + D-Galactose [cytoplasm] + H+ [cytoplasm] + phosphate [cytoplasm]

39. Galactose Transport (Uniport)
   D-Galactose [extracellular] <=> D-Galactose [cytoplasm]

40. D-Galactose Transport via Proton Symport
   D-Galactose [extracellular] + 2 H+ [extracellular] => D-Galactose [cytoplasm] + 2 H+ [cytoplasm]
   Genes: KIW_RS00615

41. D-glucosamine transport via PEP:Pyr PTS
   D-Glucosamine [extracellular] + Phosphoenolpyruvate [cytoplasm] => D-Glucosamine 6-phosphate [cytoplasm] + Pyruvate [cytoplasm]
   Genes: unknown gene and KIW_RS02865

42. D-gluconate transport via proton symport, reversible
   D-gluconate [extracellular] + H+ [extracellular] <=> D-gluconate [cytoplasm] + H+ [cytoplasm]
   Genes: KIW_RS06860

43. D-glucose transport via ABC system, EC 3.6.3.17
   ATP [cytoplasm] + D-glucose [extracellular] + H2O [cytoplasm] => ADP [cytoplasm] + D-glucose [cytoplasm] + H+ [cytoplasm] + phosphate [cytoplasm]

44. D-glucose transport via PEP:Pyr PTS
   D-glucose [extracellular] + Phosphoenolpyruvate [cytoplasm] => D-Glucose 6-phosphate [cytoplasm] + Pyruvate [cytoplasm]
   Genes: unknown genes and KIW_RS02865) or (KIW_RS01640 and KIW_RS01640)

45. L-glutamate transport via proton symport, reversible
   L-glutamate [extracellular] + H+ [extracellular] <=> L-glutamate [cytoplasm] + H+ [cytoplasm]
   Genes: KIW_RS00225

46. Glycine betaine transport via ABC system
   ATP [cytoplasm] + glycine betaine [extracellular] + H2O [cytoplasm] => ADP [cytoplasm] + glycine betaine [cytoplasm] + H+ [cytoplasm] + phosphate [cytoplasm]
   Genes: KIW_RS01165 or KIW_RS01160

47. Glycine betaine transport via proton symport, reversible
   glycine betaine [extracellular] + H+ [extracellular] <=> glycine betaine [cytoplasm] + H+ [cytoplasm]
   Genes: KIW_RS08315

48. Glycerol Transport via Channel
   Glycerol [cytoplasm] <=> Glycerol [extracellular]
   Genes: KIW_RS08215 or KIW_RS06325

49. oxidized glutathione irreversible uniport
   Oxidized glutathione [extracellular] => Oxidized glutathione [cytoplasm]

50. H2O Transport via Diffusion
   H2O [extracellular] <=> H2O [cytoplasm]

51. Heme transport via ABC system, EC 3.6.3.41
   ATP [cytoplasm] + H2O [cytoplasm] + Protoheme [extracellular] => ADP [cytoplasm] + H+ [cytoplasm] + Protoheme [cytoplasm] + phosphate [cytoplasm]

52. L-histidine transport via ABC system, EC 3.6.3.21
   ATP [cytoplasm] + H2O [cytoplasm] + L-histidine [extracellular] => ADP [cytoplasm] + H+ [cytoplasm] + L-histidine [cytoplasm] + phosphate [cytoplasm]

53. Hydroxymethylpyrimidine transport via ABC
   4-Amino-5-hydroxymethyl-2-methylpyrimidine [extracellular] + ATP [cytoplasm] + H2O [cytoplasm] => 4-Amino-5-hydroxymethyl-2-methylpyrimidine [cytoplasm] + ADP [cytoplasm] + H+ [cytoplasm] + phosphate [cytoplasm]
   Genes: 1080365.4.489_28.peg or 1080365.4.490_29.peg or 1080365.4.491_26.peg

54. Hypoxanthine Transport
   Hypoxanthine [extracellular] <=> Hypoxanthine [cytoplasm]
   Genes: KIW_RS01420 or KIW_RS01830

55. L-isoleucine reversible transport via proton symport
   H+ [extracellular] + L-isoleucine [extracellular] <=> H+ [cytoplasm] + L-isoleucine [cytoplasm]

56. Lactulose transport via proton symport
   H+ [extracellular] + Lactulose [extracellular] <=> H+ [cytoplasm] + Lactulose [cytoplasm]

57. Lactose transport via proton symport
   H+ [extracellular] + Lactose [extracellular] <=> H+ [cytoplasm] + Lactose [cytoplasm]
   Genes: KIW_RS01015

58. L-leucine transport via ABC system
   ATP [cytoplasm] + H2O [cytoplasm] + L-leucine [extracellular] => ADP [cytoplasm] + H+ [cytoplasm] + L-leucine [cytoplasm] + phosphate [cytoplasm]

59. L-Lactate Reversible Transport via Proton Symport
   H+ [extracellular] + L-lactate [extracellular] <=> H+ [cytoplasm] + L-lactate [cytoplasm]

60. maltose transport via PEP:Pyr PTS
   Maltose [extracellular] + Phosphoenolpyruvate [cytoplasm] => Maltose 6-phosphate [cytoplasm] + Pyruvate [cytoplasm]
   Genes: KIW_RS01640 and unknown gene and KIW_RS02865 and KIW_RS01640

61. D-mannose transport via PEP:Pyr PTS
   D-Mannose [extracellular] + Phosphoenolpyruvate [cytoplasm] => D-Mannose 6-phosphate [cytoplasm] + Pyruvate [cytoplasm]
   Genes: KIW_RS02335 or KIW_RS00960 or KIW_RS07700 or KIW_RS00780 or KIW_RS08905 or (KIW_RS02865 and (KIW_RS07705 or KIW_RS02330 or KIW_RS08910 or KIW_RS00775 or KIW_RS00955) and (KIW_RS08925 or KIW_RS07710 or KIW_RS00945 or KIW_RS00765 or KIW_RS03260 or KIW_RS02350) and unknown gene and (KIW_RS02325 or KIW_RS07710 or KIW_RS07685 or KIW_RS03260 or KIW_RS00950 or KIW_RS00770 or KIW_RS08925 or KIW_RS08915))

62. Melibiose transport in via symport, reversible
   H+ [extracellular] + Melibiose [extracellular] <=> H+ [cytoplasm] + Melibiose [cytoplasm]
   Genes: KIW_RS09120

63. D-methionine transport via ABC system
   ATP [cytoplasm] + H2O [cytoplasm] + D-Methionine [extracellular] => ADP [cytoplasm] + H+ [cytoplasm] + D-Methionine [cytoplasm] + phosphate [cytoplasm]
   Genes: KIW_RS06635 and unknown gene and (I6H64_RS01805 [WP_002832124.1] or KIW_RS06630)

64. L-methionine S-oxide transport via ABC system
   ATP [cytoplasm] + H2O [cytoplasm] + L-Methionine Sulfoxide [extracellular] => ADP [cytoplasm] + H+ [cytoplasm] + L-Methionine Sulfoxide [cytoplasm] + phosphate [cytoplasm]
   Genes: (KIW_RS06630 or I6H64_RS01805 [WP_002832124.1]) and KIW_RS06635 and unknown gene

65. L-methionine R-oxide transport via ABC system
   ATP [cytoplasm] + H2O [cytoplasm] + L-methionine-R-sulfoxide [extracellular] => ADP [cytoplasm] + H+ [cytoplasm] + L-methionine-R-sulfoxide [cytoplasm] + phosphate [cytoplasm]
   Genes: (I6H64_RS01805 [WP_002832124.1] or KIW_RS06630) and KIW_RS06635 and unknown gene

66. L-methionine transport via ABC system
   ATP [cytoplasm] + H2O [cytoplasm] + L-methionine [extracellular] => ADP [cytoplasm] + H+ [cytoplasm] + L-methionine [cytoplasm] + phosphate [cytoplasm]
   Genes: 1080365.4.1313_25.peg or 1080365.4.1315_23.peg

67. L-methionine reversible transport via proton symport
   H+ [extracellular] + L-methionine [extracellular] <=> H+ [cytoplasm] + L-methionine [cytoplasm]
   Genes: 1080365.4.1136.peg

68. Menaquinone secretion (menaquinone 7)
   Menaquinone 7 [extracellular] => Menaquinone 7 [cytoplasm]

69. mannitol transport via PEP:Pyr PTS
   D-Mannitol [extracellular] + Phosphoenolpyruvate [cytoplasm] => D-Mannitol 1-phosphate [cytoplasm] + Pyruvate [cytoplasm]
   Genes: unknown genes and KIW_RS02865 and unknown gene

70. manganese transport in via proton symport
   H+ [extracellular] + Mn2+ [extracellular] => H+ [cytoplasm] + Mn2+ [cytoplasm]
   Genes: KIW_RS00255 or KIW_RS08570

71. Transport of Thf, Extracellular
   5-Methyltetrahydrofolate [cytoplasm] => 5-Methyltetrahydrofolate [extracellular]

72. Nicotinic acid transport by proton symport reversible
   H+ [cytoplasm] + Nicotinate [cytoplasm] <=> H+ [extracellular] + Nicotinate [extracellular]

73. Sodium Proton Antiporter (H:Na Is 1:1)
   H+ [extracellular] + Sodium [cytoplasm] <=> H+ [cytoplasm] + Sodium [extracellular]
   Genes: KIW_RS01735 or (KIW_RS01735 and WP_002832645.1)

74. Transport of Ammonium ion, EC 3.2.1.18
   Ammonium [extracellular] <=> Ammonium [cytoplasm]

75. O2 transport in via diffusion
   O2 [extracellular] => O2 [cytoplasm]

76. L-phenylalanine reversible transport via proton symport
   H+ [extracellular] + L-phenylalanine [extracellular] <=> H+ [cytoplasm] + L-phenylalanine [cytoplasm]

77. phosphate transport via ABC system, EC 3.6.3.27
   ATP [cytoplasm] + H2O [cytoplasm] + phosphate [extracellular] => ADP [cytoplasm] + H+ [cytoplasm] + 2 phosphate [cytoplasm]
   Genes: (KIW_RS02085 or KIW_RS02080) and KIW_RS02065 and KIW_RS02075 and KIW_RS02070

78. Pantothenate transport via ECF transporter
   ATP [cytoplasm] + H2O [cytoplasm] + (R)-Pantothenate [extracellular] => ADP [cytoplasm] + H+ [cytoplasm] + phosphate [cytoplasm] + (R)-Pantothenate [cytoplasm]
   Genes: 1080365.4.1396.peg

79. Propionate transport via proton symport reversible
   H+ [cytoplasm] + Propionate [cytoplasm] <=> H+ [extracellular] + Propionate [extracellular]

80. L-proline transport via ABC system
   ATP [cytoplasm] + H2O [cytoplasm] + L-proline [extracellular] => ADP [cytoplasm] + H+ [cytoplasm] + phosphate [cytoplasm] + L-proline [cytoplasm]
   Genes: KIW_RS01165 or KIW_RS01160

81. putrescine transport in via proton symport
   H+ [extracellular] + Putrescine [extracellular] => H+ [cytoplasm] + Putrescine [cytoplasm]

82. riboflavin transport in via proton symport reversible
   H+ [extracellular] + Riboflavin [extracellular] <=> H+ [cytoplasm] + Riboflavin [cytoplasm]
   Genes: KIW_RS08080

83. Riboflavin Transport (ATP Dependent)
   ATP [cytoplasm] + H2O [cytoplasm] + Riboflavin [extracellular] => ADP [cytoplasm] + H+ [cytoplasm] + phosphate [cytoplasm] + Riboflavin [cytoplasm]
   Genes: 1080365.4.1597.peg

84. salicin transport via PEP:Pyr PTS
   Phosphoenolpyruvate [cytoplasm] + Salicin [extracellular] => Pyruvate [cytoplasm] + Salicin 6-phosphate [cytoplasm]
   Genes: unknown gene and KIW_RS02865 and KIW_RS05015 and KIW_RS05015 and KIW_RS05015

85. D sorbitol transport via PEPPyr PTS
   Phosphoenolpyruvate [cytoplasm] + D-glucitol [extracellular] => Pyruvate [cytoplasm] + D-Sorbitol 6-phosphate [cytoplasm]
   Genes: unknown genes and KIW_RS06065 and unknown gene and KIW_RS02865

86. L-serine reversible transport via proton symport
   H+ [extracellular] + L-serine [extracellular] <=> H+ [cytoplasm] + L-serine [cytoplasm]

87. Siroheme transport via ABC system
   ATP [cytoplasm] + H2O [cytoplasm] + Siroheme [extracellular] => ADP [cytoplasm] + H+ [cytoplasm] + phosphate [cytoplasm] + Siroheme [cytoplasm]

88. sulfate transport in via proton symport
   H+ [extracellular] + sulfate [extracellular] <=> H+ [cytoplasm] + sulfate [cytoplasm]

89. spermidine transport via ABC system, EC 3.6.3.31
   ATP [cytoplasm] + H2O [cytoplasm] + Spermidine [extracellular] => ADP [cytoplasm] + H+ [cytoplasm] + phosphate [cytoplasm] + Spermidine [cytoplasm]

90. succinate transport via proton symport
   H+ [extracellular] + Succinate [extracellular] <=> H+ [cytoplasm] + Succinate [cytoplasm]

91. sucrose transport via PEP:Pyr PTS, EC 2.7.1.69
   Phosphoenolpyruvate [cytoplasm] + Sucrose [extracellular] => Pyruvate [cytoplasm] + Sucrose 6-phosphate [cytoplasm]
   Genes: KIW_RS00700 and KIW_RS00700 and KIW_RS02865 and unknown gene

92. Tetrahydrofolate secretion
   5,6,7,8-Tetrahydrofolate [cytoplasm] => 5,6,7,8-Tetrahydrofolate [extracellular]

93. Thiamine Transport in via Proton Antiport
   H+ [cytoplasm] + Thiamin [extracellular] <=> H+ [extracellular] + Thiamin [cytoplasm]
   Genes: KIW_RS01150

94. L-threonine reversible transport via proton symport
   H+ [extracellular] + L-threonine [extracellular] <=> H+ [cytoplasm] + L-threonine [cytoplasm]

95. trehalose transport via PEP:Pyr PTS, EC 2.7.1.69
   Phosphoenolpyruvate [cytoplasm] + Trehalose [extracellular] => Pyruvate [cytoplasm] + alpha,alpha-Trehalose 6-phosphate [cytoplasm]
   Genes: unknown gene and KIW_RS03085 and KIW_RS03085 and KIW_RS02865

96. L-tryptophan reversible transport via proton symport
   H+ [extracellular] + L-tryptophan [extracellular] <=> H+ [cytoplasm] + L-tryptophan [cytoplasm]

97. L-tyrosine reversible transport via proton symport
   H+ [extracellular] + L-tyrosine [extracellular] <=> H+ [cytoplasm] + L-tyrosine [cytoplasm]

98. uracil transport in via proton symport
   H+ [extracellular] + uracil [extracellular] => H+ [cytoplasm] + uracil [cytoplasm]
   Genes: KIW_RS01150 or KIW_RS05600

99. L-valine reversible transport via proton symport
   H+ [extracellular] + L-valine [extracellular] <=> H+ [cytoplasm] + L-valine [cytoplasm]

100. xanthine transport in via proton symport
   H+ [extracellular] + Xanthine [extracellular] => H+ [cytoplasm] + Xanthine [cytoplasm]
   Genes: 1080365.4.1467.peg or 1080365.4.1659.peg or 1080365.4.1874.peg

101. D-xylose transport via ABC system
   ATP [cytoplasm] + H2O [cytoplasm] + aldehydo-D-xylose [extracellular] => ADP [cytoplasm] + H+ [cytoplasm] + phosphate [cytoplasm] + aldehydo-D-xylose [cytoplasm]

102. D-Xylose Reversible Transport
   aldehydo-D-xylose [extracellular] <=> aldehydo-D-xylose [cytoplasm]
   Genes: KIW_RS00615 or KIW_RS00865 or KIW_RS04530 or KIW_RS08845 or KIW_RS00915 or (unknown gene and KIW_RS08870)

103. Major Facilitator (Mfs) Tcdb:2.A.18.6.3
   L-glutamate [extracellular] + Sodium [extracellular] => L-glutamate [cytoplasm] + Sodium [cytoplasm]
   Genes: KIW_RS00225

104. Major Facilitator(MFS) TCDB:2.A.1.14.6
   Chloride [extracellular] <=> Chloride [cytoplasm]

105. 7-Aminoclonazepam transport, reversible, hypothetical reaction
   7-Aminoclonazepam [extracellular] <=> 7-Aminoclonazepam [cytoplasm]

106. 7-Amino Nitrozepam transport, reversible, hypothetical reaction
   7-Amino Nitrozepam [extracellular] <=> 7-Amino Nitrozepam [cytoplasm]

107. Chloramphenicol transport, reversible, hypothetical reaction
   Chloramphenicol [extracellular] <=> Chloramphenicol [cytoplasm]

108. Clonazepam transport, reversible, hypothetical reaction
   Clonazepam [extracellular] <=> Clonazepam [cytoplasm]

109. Nitrosochloramphenicol transport, reversible, hypothetical reaction
   Nitrosochloramphenicol [extracellular] <=> Nitrosochloramphenicol [cytoplasm]

110. Nitrazepam transport, reversible, hypothetical reaction
   Nitrazepam, Benzalin, Neozepam [extracellular] <=> Nitrazepam, Benzalin, Neozepam [cytoplasm]

111. Copper transport via ABC system, EC 3.6.3.4
   ATP [cytoplasm] + Cu2+ [extracellular] + H2O [cytoplasm] => ADP [cytoplasm] + Cu2+ [cytoplasm] + H+ [cytoplasm] + phosphate [cytoplasm]
   Genes: WP_002831097.1 or WP_004166846.1

112. Copper export via ATPase, EC 3.6.3, 3.6.3.4
   ATP [cytoplasm] + Cu2+ [cytoplasm] + H2O [cytoplasm] => ADP [cytoplasm] + Cu2+ [extracellular] + H+ [cytoplasm] + phosphate [cytoplasm]
   Genes: WP_004166846.1 or WP_002831097.1

113. magnesium transport via ABC system, EC 3.6.3.2
   ATP [cytoplasm] + H2O [cytoplasm] + magnesium [extracellular] => ADP [cytoplasm] + H+ [cytoplasm] + magnesium [cytoplasm] + phosphate [cytoplasm]

114. magnesium transport in/out via permease (no H+)
   magnesium [cytoplasm] <=> magnesium [extracellular]
   Genes: WP_002830030.1 or WP_002830637.1 or WP_002832003.1 or KIW_RS01770

115. ornithine transport via ABC system, EC 3.6.3.21
   ATP [cytoplasm] + H2O [cytoplasm] + Ornithine [extracellular] => ADP [cytoplasm] + H+ [cytoplasm] + Ornithine [cytoplasm] + phosphate [cytoplasm]

116. Y+Lat2 Utilized Transport
   L-arginine [extracellular] + Ornithine [cytoplasm] <=> L-arginine [cytoplasm] + Ornithine [extracellular]
   Genes: 1080365.4.273.peg or 1080365.4.275.peg or 1080365.4.31.peg or 1080365.4.895.peg

117. D-ribose transport out via ABC system
   ATP [cytoplasm] + H2O [cytoplasm] + D-ribose [cytoplasm] => ADP [cytoplasm] + H+ [cytoplasm] + phosphate [cytoplasm] + D-ribose [extracellular]
   Genes: unknown gene and KIW_RS08555 and unknown genes

118. D-ribose transport via ABC system, EC 3.6.3.17
   ATP [cytoplasm] + H2O [cytoplasm] + D-ribose [extracellular] => ADP [cytoplasm] + H+ [cytoplasm] + phosphate [cytoplasm] + D-ribose [cytoplasm]
   Genes: unknown genes and KIW_RS08555 and unknown gene) or KIW_RS08550

Genes: KIW_RS04820, KIW_RS02865, KIW_RS01150, KIW_RS05015, KIW_RS00615, 1080365.4.1596_16.peg, KIW_RS07385, celB, KIW_RS09300, KIW_RS09420, KIW_RS03285, KIW_RS08985, KIW_RS02735, KIW_RS01100, KIW_RS00110, KIW_RS09290, KIW_RS01300, KIW_RS02740, KIW_RS01295, KIW_RS02730, KIW_RS08395, KIW_RS08405, KIW_RS08400, KIW_RS08410, KIW_RS08315, KIW_RS01770, WP_002831097.1, WP_004166846.1, KIW_RS08555, 1080365.4.1410_26.peg, 1080365.4.1411_27.peg, 1080365.4.1412_27.peg, 1080365.4.1465_25.peg, KIW_RS00585, KIW_RS03215, KIW_RS05905, KIW_RS03255, KIW_RS06860, KIW_RS01640, KIW_RS00225, KIW_RS01165, KIW_RS01160, KIW_RS08215, KIW_RS06325, 1080365.4.489_28.peg, 1080365.4.490_29.peg, 1080365.4.491_26.peg, KIW_RS01420, KIW_RS01830, KIW_RS01015, KIW_RS02335, KIW_RS00960, KIW_RS07700, KIW_RS00780, KIW_RS08905, KIW_RS07705, KIW_RS02330, KIW_RS08910, KIW_RS00775, KIW_RS00955, KIW_RS08925, KIW_RS07710, KIW_RS00945, KIW_RS00765, KIW_RS03260, KIW_RS02350, KIW_RS02325, KIW_RS07685, KIW_RS00950, KIW_RS00770, KIW_RS08915, KIW_RS09120, KIW_RS06635, I6H64_RS01805, KIW_RS06630, 1080365.4.1313_25.peg, 1080365.4.1315_23.peg, 1080365.4.1136.peg, WP_002830030.1, WP_002830637.1, WP_002832003.1, KIW_RS00255, KIW_RS08570, KIW_RS01735, WP_002832645.1, KIW_RS02085, KIW_RS02080, KIW_RS02065, KIW_RS02075, KIW_RS02070, 1080365.4.1396.peg, KIW_RS08080, 1080365.4.1597.peg, KIW_RS08550, KIW_RS06065, KIW_RS00700, KIW_RS03085, KIW_RS05600, 1080365.4.1467.peg, 1080365.4.1659.peg, 1080365.4.1874.peg, KIW_RS00865, KIW_RS04530, KIW_RS08845, KIW_RS00915, KIW_RS08870, KIW_RS01345, KIW_RS01355, KIW_RS01350, 1080365.4.273.peg, 1080365.4.275.peg, 1080365.4.31.peg, 1080365.4.895.peg